Bifidobacterium_pseudolongum (ChildrenGutMicrobialGEMs): Reactions with no subsystem (part 1 of 2)
Organism: Bifidobacterium pseudolongum
389 reactions.

1. Lysophospholipase L2 (2-acylglycerophosphoglycerol, n-C18:1), EC 3.1.1.5
   H2O + 2-Acyl-sn-glycero-3-phosphoglycerol octadec-11-enoyl <-> H+ + octadecenoate + Glycerophosphoglycerol  (cyrosol)

2. Lysophospholipase L1 (2-acylglycerophosphoglycerol, n-C16:1) (periplasm), EC 3.1.1.5
   H2O + 1-Acyl-sn-glycero-3-phosphoglycerol hexadec-9-enoyl <-> H+ + Glycerophosphoglycerol + hexadecenoate  (cyrosol)

3. Lysophospholipase L1 (2-acylglycerophosphoglycerol, n-C18:1) (periplasm), EC 3.1.1.5
   H2O + 1-Acyl-sn-glycero-3-phosphoglycerol octadec-11-enoyl <-> H+ + octadecenoate + Glycerophosphoglycerol  (cyrosol)

4. Lysophospholipase L1 (2-acylglycerophosphoglycerol, n-C14:1) (periplasm), EC 3.1.1.5
   H2O + 1-Acyl-sn-glycero-3-phosphoglycerol tetradec-7-enoyl <-> H+ + Glycerophosphoglycerol + tetradecenoate  (cyrosol)

5. Glycerophosphodiester phosphodiesterase (Glycerophosphoglycerol), EC 3.1.4.46
   H2O + Glycerophosphoglycerol <-> Glycerol-3-phosphate + Glycerol  (cyrosol)

6. Lysophospholipase L1 (2-acylglycerophosphotidate, n-C16:1) (periplasm), EC 3.1.1.5
   H2O + 1-hexadec-9-enoyl-sn-glycerol 3-phosphate <-> H+ + hexadecenoate + Glycerol-3-phosphate  (cyrosol)

7. Lysophospholipase L2 (2-acylglycerophosphotidate, n-C18:1), EC 3.1.1.5
   H2O + 2-octadec-11-enoyl-sn-glycerol 3-phosphate <-> H+ + octadecenoate + Glycerol-3-phosphate  (cyrosol)

8. isoheptadecanoyl-CDPdiacylglycerol:sn-glycerol-3-phosphate 3-phosphatidyltransferase, EC 2.7.8.5
   Glycerol-3-phosphate + CDP-1,2-diisoheptadecanoylglycerol <-> CMP + Diisoheptadecanoylphosphatidylglycerophosphate  (cyrosol)

9. isoheptadecanoyl-Phosphatidylglycerophosphate phosphohydrolase, EC 3.1.3.27
   H2O + Diisoheptadecanoylphosphatidylglycerophosphate -> H+ + Phosphate + Diisoheptadecanoylphosphatidylglycerol  (cyrosol)
   Genes: unknown gene

10. isoheptadecanoyl-cardiolipin synthase
   2 Diisoheptadecanoylphosphatidylglycerol -> Glycerol + Isoheptadecanoylcardiolipin (B. subtilis)  (cyrosol)
   Genes: unknown gene

11. glycerol transport in/out via diffusion reversible
   Glycerol [cyrosol] <-> Glycerol [extracellular]

12. GramNegativeBiomass auto biomass
   0.211073 L-Threonine + 0.50987 Glycine + 40.1102 ATP + 0.00309647 CoA + 0.246697 L-Arginine + 35.5403 H2O + 0.011727 TTP + 0.127801 L-Methionine + 0.427934 L-Alanine + 0.00309647 NADP + 0.00309647 Pyridoxal phosphate + 0.352233 L-Valine + 0.00309647 Mg + 0.00309647 Menaquinone 8 + 0.00309647 NAD + 0.200831 L-Aspartate + 0.0841036 CTP + 0.184355 L-Proline + 0.00309647 K+ + 0.00309647 Zn2+ + 0.0250106 Bactoprenyl diphosphate + 0.0250106 Peptidoglycan polymer (n subunits) + 0.219088 L-Glutamate + 0.219088 L-Glutamine + 0.011727 dATP + 0.0761465 L-Cysteine + 0.375389 L-Leucine + 0.00309647 Tetrahydrofolate + 0.120677 L-Tyrosine + Protein biosynthesis + 0.00309647 5-Methyltetrahydrofolate + 0.00309647 10-Formyltetrahydrofolate + 0.0908319 UTP + DNA replication + 0.200831 L-Asparagine + 0.00309647 ACP + 0.179456 L-Serine + 0.00309647 FAD + 0.00309647 Ubiquinone-8 + 0.135407 GTP + 0.0472019 L-Tryptophan + 0.154519 L-Phenylalanine + 0.00309647 TPP + 0.00309647 Riboflavin + RNA transcription + 0.241799 L-Isoleucine + 0.285438 L-Lysine + 0.0203099 dGTP + 0.0792636 L-Histidine + 0.00309647 Fe2+ + 0.00309647 fe3 + 0.0203099 dCTP + 0.00309647 Cl- + 0.00309647 Mn2+ + 0.00309647 S-Adenosyl-L-methionine + 0.00309647 Sulfate + 0.00309647 2-Demethylmenaquinone 8 + 0.00309647 Cu2+ + 0.00309647 Co2+ + 0.010648 Dianteisoheptadecanoylphosphatidylglycerol + 0.010648 Diisoheptadecanoylphosphatidylethanolamine + 0.010648 Diisoheptadecanoylphosphatidylglycerol + 0.0250106 core oligosaccharide lipid A + 0.010648 Dianteisoheptadecanoylphosphatidylethanolamine + 0.00309647 Siroheme + 0.010648 Stearoylcardiolipin (B. subtilis) + 0.00309647 Spermidine + 0.00309647 Putrescine + 0.010648 Phosphatidylglycerol dioctadecanoyl + 0.010648 Isoheptadecanoylcardiolipin (B. subtilis) + 0.00309647 Ca2+ + 0.010648 Anteisoheptadecanoylcardiolipin (B. subtilis) + 0.00309647 GSH + 0.00309647 Calomide + 0.010648 phosphatidylethanolamine dioctadecanoyl + 0.00309647 Heme -> 0.484592 PPi + 40 H+ + 40 ADP + 39.9969 Phosphate + 0.0250106 Peptidoglycan polymer (n-1 subunits) + 0.00309647 apo-ACP + 0.00309647 Dimethylbenzimidazole + 0.00309647 Cobinamide + Biomass  (cyrosol)

13. Peptidoglycan subunit synthesis
   Peptidoglycan polymer (n-1 subunits) + Undecaprenyl-diphospho-N-acetylmuramoyl--N-acetylglucosamine-L-ala-D-glu-meso-2-6-diaminopimeloyl-D-ala-D-ala <-> Bactoprenyl diphosphate + Peptidoglycan polymer (n subunits)  (cyrosol)

14. Teichoic acid (glucose substituted) export, EC 3.6.3.40
   Peptidoglycan polymer (n-1 subunits) + Prenol-45n teichoic acid-glucose substituted <-> Undecaprenylphosphate + glycerol teichoic acid (n=45), linked, glucose substituted  (cyrosol)

15. Teichoic acid (unsubstituted) export, EC 3.6.3.40
   Peptidoglycan polymer (n-1 subunits) + Prenol-45n teichoic acid <-> Undecaprenylphosphate + glycerol teichoic acid (n=45), linked, unsubstituted  (cyrosol)

16. UDP-N-acetylglucosamine:undecaprenylphosphate N-acetylglucosamine -1-phosphate transferase, EC 2.7.8.33
   UDP-N-acetylglucosamine + Undecaprenylphosphate <-> UMP + Undecaprenyl diphospho N-acetyl-glucosamine  (cyrosol)

17. UTP diphosphohydrolase, EC 3.6.1.5
   2 H+ + 2 Phosphate + UMP -> 2 H2O + UTP  (cyrosol)
   Genes: unknown gene

18. Teichoic acid (D-alanine substituted) export, EC 3.6.3.40
   Peptidoglycan polymer (n-1 subunits) + Prenol-45n teichoic acid-alanine substituted <-> Undecaprenylphosphate + glycerol teichoic acid (n=45), linked, D-ala substituted  (cyrosol)

19. Lysophospholipase L2 (2-acylglycerophosphotidate, n-C18:0), EC 3.1.1.5
   H2O + 2-octadecanoyl-sn-glycerol 3-phosphate <-> H+ + Glycerol-3-phosphate + ocdca  (cyrosol)

20. Phosphatidylglycerol synthase (n-C16:0), EC 2.7.8.5
   Glycerol-3-phosphate + CDP-1,2-dihexadecanoylglycerol <-> CMP + Phosphatidylglycerophosphate dihexadecanoyl  (cyrosol)

21. anteisopentadecanoyl-CDPdiacylglycerol:sn-glycerol-3-phosphate 3-phosphatidyltransferase, EC 2.7.8.5
   Glycerol-3-phosphate + CDP-1,2-dianteisopentadecanoylglycerol <-> CMP + Dianteisopentadecanoylphosphatidylglycerophosphate  (cyrosol)

22. Phosphatidylglycerol synthase (n-C18:1), EC 2.7.8.5
   Glycerol-3-phosphate + CDP-1,2-dioctadec-11-enoylglycerol <-> CMP + Phosphatidylglycerophosphate dioctadec-11-enoyl  (cyrosol)

23. Lysophospholipase L2 (2-acylglycerophosphotidate, n-C12:0), EC 3.1.1.5
   H2O + 2-dodecanoyl-sn-glycerol 3-phosphate <-> H+ + Glycerol-3-phosphate + ddca  (cyrosol)

24. Lysophospholipase L1 (2-acylglycerophosphotidate, n-C16:0) (periplasm), EC 3.1.1.5
   H2O + 1-hexadecanoyl-sn-glycerol 3-phosphate <-> H+ + Glycerol-3-phosphate + Palmitate  (cyrosol)

25. Lysophospholipase L2 (2-acylglycerophosphotidate, n-C16:1), EC 3.1.1.5
   H2O + 2-hexadec-9-enoyl-sn-glycerol 3-phosphate <-> H+ + hexadecenoate + Glycerol-3-phosphate  (cyrosol)

26. Lysophospholipase L1 (2-acylglycerophosphotidate, n-C18:1) (periplasm), EC 3.1.1.5
   H2O + 1-octadec-11-enoyl-sn-glycerol 3-phosphate <-> H+ + octadecenoate + Glycerol-3-phosphate  (cyrosol)

27. Phosphatidylglycerol synthase (n-C14:1), EC 2.7.8.5
   Glycerol-3-phosphate + CDP-1,2-ditetradec-7-enoylglycerol <-> CMP + Phosphatidylglycerophosphate ditetradec-7-enoyl  (cyrosol)

28. Phosphatidylglycerol synthase (n-C18:0), EC 2.7.8.5
   Glycerol-3-phosphate + CDP-1,2-dioctadecanoylglycerol <-> CMP + Phosphatidylglycerophosphate dioctadecanoyl  (cyrosol)

29. Lysophospholipase L2 (2-acylglycerophosphotidate, n-C14:0), EC 3.1.1.5
   H2O + 2-tetradecanoyl-sn-glycerol 3-phosphate <-> H+ + Glycerol-3-phosphate + Myristic acid  (cyrosol)

30. isohexadecanoyl-CDPdiacylglycerol:sn-glycerol-3-phosphate 3-phosphatidyltransferase, EC 2.7.8.5
   Glycerol-3-phosphate + CDP-1,2-diisohexadecanoylglycerol <-> CMP + Diisohexadecanoylphosphatidylglycerophosphate  (cyrosol)

31. Phosphatidylglycerol synthase (n-C12:0), EC 2.7.8.5
   Glycerol-3-phosphate + CDP-1,2-didodecanoylglycerol <-> CMP + Phosphatidylglycerophosphate didodecanoyl  (cyrosol)

32. isotetradecanoyl-CDPdiacylglycerol:sn-glycerol-3-phosphate 3-phosphatidyltransferase, EC 2.7.8.5
   Glycerol-3-phosphate + CDP-1,2-diisotetradecanoylglycerol <-> CMP + Diisotetradecanoylphosphatidylglycerophosphate  (cyrosol)

33. Lysophospholipase L1 (2-acylglycerophosphotidate, n-C12:0) (periplasm), EC 3.1.1.5
   H2O + 1-dodecanoyl-sn-glycerol 3-phosphate <-> H+ + Glycerol-3-phosphate + ddca  (cyrosol)

34. Lysophospholipase L1 (2-acylglycerophosphotidate, n-C18:0) (periplasm), EC 3.1.1.5
   H2O + 1-octadecanoyl-sn-glycerol 3-phosphate <-> H+ + Glycerol-3-phosphate + ocdca  (cyrosol)

35. Lysophospholipase L2 (2-acylglycerophosphotidate, n-C16:0), EC 3.1.1.5
   H2O + 2-hexadecanoyl-sn-glycerol 3-phosphate <-> H+ + Glycerol-3-phosphate + Palmitate  (cyrosol)

36. Phosphatidylglycerol synthase (n-C16:1), EC 2.7.8.5
   Glycerol-3-phosphate + CDP-1,2-dihexadec-9-enoylglycerol <-> CMP + Phosphatidylglycerophosphate dihexadec-9-enoyl  (cyrosol)

37. Phosphatidylglycerol synthase (n-C14:0), EC 2.7.8.5
   Glycerol-3-phosphate + CDP-1,2-ditetradecanoylglycerol <-> CMP + Phosphatidylglycerophosphate ditetradecanoyl  (cyrosol)

38. Lysophospholipase L1 (2-acylglycerophosphotidate, n-C14:0) (periplasm), EC 3.1.1.5
   H2O + 1-tetradecanoyl-sn-glycerol 3-phosphate <-> H+ + Glycerol-3-phosphate + Myristic acid  (cyrosol)

39. isopentadecanoyl-CDPdiacylglycerol:sn-glycerol-3-phosphate 3-phosphatidyltransferase, EC 2.7.8.5
   Glycerol-3-phosphate + CDP-1,2-diisopentadecanoylglycerol <-> CMP + Diisopentadecanoylphosphatidylglycerophosphate  (cyrosol)

40. anteisoheptadecanoyl-CDPdiacylglycerol:sn-glycerol-3-phosphate 3-phosphatidyltransferase, EC 2.7.8.5
   Glycerol-3-phosphate + CDP-1,2-dianteisoheptadecanoylglycerol <-> CMP + Dianteisoheptadecanoylphosphatidylglycerophosphate  (cyrosol)

41. anteisoheptadecanoyl-Phosphatidylglycerophosphate phosphohydrolase, EC 3.1.3.27
   H2O + Dianteisoheptadecanoylphosphatidylglycerophosphate -> H+ + Phosphate + Dianteisoheptadecanoylphosphatidylglycerol  (cyrosol)
   Genes: unknown gene

42. anteisoheptadecanoyl-cardiolipin synthase
   2 Dianteisoheptadecanoylphosphatidylglycerol -> Glycerol + Anteisoheptadecanoylcardiolipin (B. subtilis)  (cyrosol)
   Genes: unknown gene

43. anteisoheptadecanoyl-glycerol-3-phosphate O-acyltransferase, EC 2.3.1.15
   fa12coa + Glycerol-3-phosphate -> 1-anteisoheptadecanoyl-sn-glycerol 3-phosphate + CoA  (cyrosol)
   Genes: unknown gene

44. anteisoheptadecanoyl-1-acylglycerol-3-phosphate O-acyltransferase, EC 2.3.1.51
   1-anteisoheptadecanoyl-sn-glycerol 3-phosphate + fa12coa -> 1,2-dianteisoheptadecanoyl-sn-glycerol 3-phosphate + CoA  (cyrosol)

45. anteisoheptadecanoyl-phosphatidate cytidylyltransferase, EC 2.7.7.41
   1,2-dianteisoheptadecanoyl-sn-glycerol 3-phosphate + CTP <-> PPi + CDP-1,2-dianteisoheptadecanoylglycerol  (cyrosol)

46. anteisoheptadecanoyl-CDPdiacylglycerol-serine O-phosphatidyltransferase, EC 2.7.8.8
   L-Serine + CDP-1,2-dianteisoheptadecanoylglycerol -> H+ + CMP + Dianteisoheptadecanoylphosphatidylserine  (cyrosol)
   Genes: unknown gene

47. anteisoheptadecanoyl-phosphatidylserine decarboxylase, EC 4.1.1.65
   2 H+ + Dianteisoheptadecanoylphosphatidylserine -> CO2 + Dianteisoheptadecanoylphosphatidylethanolamine  (cyrosol)
   Genes: unknown gene

48. isoheptadecanoyl-glycerol-3-phosphate O-acyltransferase, EC 2.3.1.15
   Glycerol-3-phosphate + fa11coa -> CoA + 1-isoheptadecanoyl-sn-glycerol 3-phosphate  (cyrosol)
   Genes: unknown gene

49. isoheptadecanoyl-1-acylglycerol-3-phosphate O-acyltransferase, EC 2.3.1.51
   fa11coa + 1-isoheptadecanoyl-sn-glycerol 3-phosphate -> CoA + 1,2-diisoheptadecanoyl-sn-glycerol 3-phosphate  (cyrosol)

50. isoheptadecanoyl-phosphatidate cytidylyltransferase, EC 2.7.7.41
   CTP + 1,2-diisoheptadecanoyl-sn-glycerol 3-phosphate <-> PPi + CDP-1,2-diisoheptadecanoylglycerol  (cyrosol)

51. isoheptadecanoyl-CDPdiacylglycerol-serine O-phosphatidyltransferase, EC 2.7.8.8
   CDP-1,2-diisoheptadecanoylglycerol + L-Serine -> H+ + CMP + Diisoheptadecanoylphosphatidylserine  (cyrosol)
   Genes: unknown gene

52. isoheptadecanoyl-phosphatidylserine decarboxylase, EC 4.1.1.65
   2 H+ + Diisoheptadecanoylphosphatidylserine -> CO2 + Diisoheptadecanoylphosphatidylethanolamine  (cyrosol)
   Genes: unknown gene

53. fatty-acid--CoA ligase (tetradecanoate), EC 6.2.1.3
   H+ + ATP + CoA + Myristic acid -> PPi + AMP + Myristoyl-CoA  (cyrosol)

54. myristoyl-1-acylglycerol-3-phosphate O-acyltransferase, EC 2.3.1.51
   1-tetradecanoyl-sn-glycerol 3-phosphate + Myristoyl-CoA -> CoA + 1,2-ditetradecanoyl-sn-glycerol 3-phosphate  (cyrosol)

55. CDP-diacylglycerol synthetase (n-C14:0), EC 2.7.7.41
   CTP + 1,2-ditetradecanoyl-sn-glycerol 3-phosphate <-> PPi + CDP-1,2-ditetradecanoylglycerol  (cyrosol)

56. tetradecanoyl-ACP:[acyl-carrier-protein] transferase, EC 2.3.1.1
   ACP + Myristoyl-CoA -> CoA + Myristoyl-ACP  (cyrosol)
   Genes: unknown gene

57. 1-tetradecanoyl-sn-glycerol 3-phosphate O-acyltransferase (n-C14:0), EC 2.3.1.51
   1-tetradecanoyl-sn-glycerol 3-phosphate + Myristoyl-ACP -> ACP + 1,2-ditetradecanoyl-sn-glycerol 3-phosphate  (cyrosol)

58. 1-octadecanoyl-sn-glycerol 3-phosphate O-acyltransferase (n-C18:0), EC 2.3.1.51
   1-octadecanoyl-sn-glycerol 3-phosphate + Octadecanoyl-ACP <-> 1,2-dioctadecanoyl-sn-glycerol 3-phosphate + ACP  (cyrosol)

59. glycerol-3-phosphate acyltransferase (C12:0), EC 2.3.1.15
   ACP + 1-dodecanoyl-sn-glycerol 3-phosphate -> Glycerol-3-phosphate + Dodecanoyl-ACP  (cyrosol)
   Genes: unknown gene

60. 1-tetradecanoyl-sn-glycerol 3-phosphate O-acyltransferase (n-C12:0), EC 2.3.1.51
   1-dodecanoyl-sn-glycerol 3-phosphate + Dodecanoyl-ACP -> ACP + 1,2-didodecanoyl-sn-glycerol 3-phosphate  (cyrosol)

61. C180SN
   7 CO2 + 8 H2O + 16 NADP + 7 ACP + Octadecanoyl-ACP -> 23 H+ + 16 NADPH + 7 Malonyl-acyl-carrierprotein- + Acetoacetyl-ACP  (cyrosol)
   Genes: unknown gene

62. beta-ketoacyl-ACP synthase (2), EC 2.3.1.180
   CoA + CO2 + Acetoacetyl-ACP -> H+ + Acetyl-CoA + Malonyl-acyl-carrierprotein-  (cyrosol)
   Genes: unknown gene

63. Acetyl-CoA:carbon-dioxide ligase (ADP-forming), EC 6.4.1.2
   Acetyl-CoA + Carboxybiotin-carboxyl-carrier protein -> Holo-[carboxylase] + Malonyl-CoA  (cyrosol)

64. biotin-carboxyl-carrier-protein:carbon-dioxide ligase (ADP-forming), EC 6.3.4.14
   ATP + H2CO3 + Holo-[carboxylase] <-> H+ + ADP + Phosphate + Carboxybiotin-carboxyl-carrier protein  (cyrosol)

65. 5-methyl-hexanoyl-ACP:malonyl-[acyl-carrier-protein] C-acyltransferase (decarboxylating), EC 2.3.1.0
   H+ + 5-methyl-hexanoyl-ACP + Malonyl-acyl-carrierprotein- -> CO2 + ACP + 7-methyl-3-oxo-octanoyl-ACP  (cyrosol)
   Genes: unknown gene

66. 3-methylbutanoyl-CoA:[acyl-carrier-protein] transferase, EC 2.3.1.0
   ACP + Isovaleryl-CoA -> CoA + isovaleryl-ACP  (cyrosol)
   Genes: unknown gene

67. 3-methylbutanoyl-ACP:malonyl-[acyl-carrier-protein] C-acyltransferase (decarboxylating), EC 2.3.1.0
   H+ + Malonyl-acyl-carrierprotein- + isovaleryl-ACP -> CO2 + ACP + 5-methyl-3-oxo-hexanoyl-ACP  (cyrosol)
   Genes: unknown gene

68. 2-methylbutanoyl-CoA:[acyl-carrier-protein] transferase, EC 2.3.1.0
   ACP + 2-Methylbutyryl-CoA -> CoA + 2-methylbutyryl-ACP  (cyrosol)
   Genes: unknown gene

69. 4-methyl-3-oxo-hexanoyl-ACP:malonyl-[acyl-carrier-protein] C-acyltransferase (decarboxylating), EC 2.3.1.0
   H+ + Malonyl-acyl-carrierprotein- + 2-methylbutyryl-ACP -> CO2 + ACP + 4-methyl-3-oxo-hexanoyl-ACP  (cyrosol)
   Genes: unknown gene

70. 4-methyl-3-oxo-hexanoyl-ACP:NADP+ oxidoreductase, EC 1.1.1.0
   H+ + NADPH + 4-methyl-3-oxo-hexanoyl-ACP -> NADP + 4-methyl-3-hydroxy-hexanoyl-ACP  (cyrosol)
   Genes: unknown gene

71. 4-methyl-3-hydroxy-hexanoyl-ACP hydro-lyase, EC 4.2.1.0
   4-methyl-3-hydroxy-hexanoyl-ACP -> H2O + 4-methyl-trans-hex-2-enoyl-ACP  (cyrosol)
   Genes: unknown gene

72. 4-methyl-trans-hex-2-enoyl-ACP:NAD+ oxidoreductase (A-specific), EC 1.3.1.0
   H+ + NADH + 4-methyl-trans-hex-2-enoyl-ACP -> NAD + 4-methyl-hexanoyl-ACP  (cyrosol)
   Genes: unknown gene

73. 4-methyl-hexanoyl-ACP:malonyl-[acyl-carrier-protein] C-acyltransferase (decarboxylating), EC 2.3.1.0
   H+ + Malonyl-acyl-carrierprotein- + 4-methyl-hexanoyl-ACP -> CO2 + ACP + 6-methyl-3-oxo-octanoyl-ACP  (cyrosol)
   Genes: unknown gene

74. 6-methyl-3-oxo-octanoyl-ACP:NADP+ oxidoreductase, EC 1.1.1.0
   H+ + NADPH + 6-methyl-3-oxo-octanoyl-ACP -> NADP + 6-methyl-3-hydroxy-octanoyl-ACP  (cyrosol)
   Genes: unknown gene

75. 6-methyl-3-hydroxy-octanoyl-ACP hydro-lyase, EC 4.2.1.0
   6-methyl-3-hydroxy-octanoyl-ACP -> H2O + 6-methyl-trans-oct-2-enoyl-ACP  (cyrosol)
   Genes: unknown gene

76. 6-methyl-trans-oct-2-enoyl-ACP:NAD+ oxidoreductase (A-specific), EC 1.3.1.0
   H+ + NADH + 6-methyl-trans-oct-2-enoyl-ACP -> NAD + 6-methyl-octanoyl-ACP  (cyrosol)
   Genes: unknown gene

77. 6-methyl-octanoyl-ACP:malonyl-[acyl-carrier-protein] C-acyltransferase (decarboxylating), EC 2.3.1.0
   H+ + Malonyl-acyl-carrierprotein- + 6-methyl-octanoyl-ACP -> CO2 + ACP + 8-methyl-3-oxo-decanoyl-ACP  (cyrosol)
   Genes: unknown gene

78. 8-methyl-3-oxo-decanoyl-ACP:NADP+ oxidoreductase, EC 1.1.1.0
   H+ + NADPH + 8-methyl-3-oxo-decanoyl-ACP -> NADP + 8-methyl-3-hydroxy-decanoyl-ACP  (cyrosol)
   Genes: unknown gene

79. 8-methyl-3-hydroxy-decanoyl-ACP hydro-lyase, EC 4.2.1.0
   8-methyl-3-hydroxy-decanoyl-ACP -> H2O + 8-methyl-trans-dec-2-enoyl-ACP  (cyrosol)
   Genes: unknown gene

80. 8-methyl-trans-dec-2-enoyl-ACP:NAD+ oxidoreductase (A-specific), EC 1.3.1.0
   H+ + NADH + 8-methyl-trans-dec-2-enoyl-ACP -> NAD + 8-methyl-decanoyl-ACP  (cyrosol)
   Genes: unknown gene

81. 8-methyl-decanoyl-ACP:malonyl-[acyl-carrier-protein] C-acyltransferase (decarboxylating), EC 2.3.1.0
   H+ + Malonyl-acyl-carrierprotein- + 8-methyl-decanoyl-ACP -> CO2 + ACP + 10-methyl-3-oxo-dodecanoyl-ACP  (cyrosol)
   Genes: unknown gene

82. 10-methyl-3-oxo-dodecanoyl-ACP:NADP+ oxidoreductase, EC 1.1.1.0
   H+ + NADPH + 10-methyl-3-oxo-dodecanoyl-ACP -> NADP + 10-methyl-3-hydroxy-dodecanoyl-ACP  (cyrosol)
   Genes: unknown gene

83. 10-methyl-3-hydroxy-dodecanoyl-ACP hydro-lyase, EC 4.2.1.0
   10-methyl-3-hydroxy-dodecanoyl-ACP -> H2O + 10-methyl-trans-dodec-2-enoyl-ACP  (cyrosol)
   Genes: unknown gene

84. 10-methyl-trans-dodec-2-enoyl-ACP:NAD+ oxidoreductase (A-specific), EC 1.3.1.0
   H+ + NADH + 10-methyl-trans-dodec-2-enoyl-ACP -> NAD + 10-methyl-dodecanoyl-ACP  (cyrosol)
   Genes: unknown gene

85. 10-methyl-dodecanoyl-ACP:malonyl-[acyl-carrier-protein] C-acyltransferase (decarboxylating), EC 2.3.1.0
   H+ + Malonyl-acyl-carrierprotein- + 10-methyl-dodecanoyl-ACP -> CO2 + ACP + 12-methyl-3-oxo-tetra-decanoyl-ACP  (cyrosol)
   Genes: unknown gene

86. 12-methyl-3-oxo-tetra-decanoyl-ACP:NADP+ oxidoreductase, EC 1.1.1.0
   H+ + NADPH + 12-methyl-3-oxo-tetra-decanoyl-ACP -> NADP + 12-methyl-3-hydroxy-tetra-decanoyl-ACP  (cyrosol)
   Genes: unknown gene

87. 12-methyl-3-hydroxy-tetra-decanoyl-ACP hydro-lyase, EC 4.2.1.0
   12-methyl-3-hydroxy-tetra-decanoyl-ACP -> H2O + 12-methyl-trans-tetra-dec-2-enoyl-ACP  (cyrosol)
   Genes: unknown gene

88. 12-methyl-trans-tetra-dec-2-enoyl-ACP:NAD+ oxidoreductase (A-specific), EC 1.3.1.0
   H+ + NADH + 12-methyl-trans-tetra-dec-2-enoyl-ACP -> NAD + 12-methyl-tetra-decanoyl-ACP  (cyrosol)
   Genes: unknown gene

89. 12-methyl-tetra-decanoyl-ACP:malonyl-[acyl-carrier-protein] C-acyltransferase (decarboxylating), EC 2.3.1.0
   H+ + Malonyl-acyl-carrierprotein- + 12-methyl-tetra-decanoyl-ACP -> CO2 + ACP + 14-methyl-3-oxo-hexa-decanoyl-ACP  (cyrosol)
   Genes: unknown gene

90. 14-methyl-3-oxo-hexa-decanoyl-ACP:NADP+ oxidoreductase, EC 1.1.1.0
   H+ + NADPH + 14-methyl-3-oxo-hexa-decanoyl-ACP -> NADP + 14-methyl-3-hydroxy-hexa-decanoyl-ACP  (cyrosol)
   Genes: unknown gene

91. 14-methyl-3-hydroxy-hexa-decanoyl-ACP hydro-lyase, EC 4.2.1.0
   14-methyl-3-hydroxy-hexa-decanoyl-ACP -> H2O + 14-methyl-trans-hexa-dec-2-enoyl-ACP  (cyrosol)
   Genes: unknown gene

92. 14-methyl-trans-hexa-dec-2-enoyl-ACP:NAD+ oxidoreductase (A-specific), EC 1.3.1.0
   H+ + NADH + 14-methyl-trans-hexa-dec-2-enoyl-ACP -> NAD + 14-methyl-hexa-decanoyl-ACP  (cyrosol)
   Genes: unknown gene

93. 14-methyl-hexa-decanoyl-ACP:[acyl-carrier-protein] transferase, EC 2.3.1.0
   CoA + 14-methyl-hexa-decanoyl-ACP -> fa12coa + ACP  (cyrosol)
   Genes: unknown gene

94. 5-methyl-3-oxo-hexanoyl-ACP:NADP+ oxidoreductase, EC 1.1.1.0
   H+ + NADPH + 5-methyl-3-oxo-hexanoyl-ACP -> NADP + 5-methyl-3-hydroxy-hexanoyl-ACP  (cyrosol)
   Genes: unknown gene

95. 5-methyl-3-hydroxy-hexanoyl-ACP hydro-lyase, EC 4.2.1.0
   5-methyl-3-hydroxy-hexanoyl-ACP -> H2O + 5-methyl-trans-hex-2-enoyl-ACP  (cyrosol)
   Genes: unknown gene

96. 5-methyl-trans-hex-2-enoyl-ACP:NAD+ oxidoreductase (A-specific), EC 1.3.1.0
   H+ + NADH + 5-methyl-trans-hex-2-enoyl-ACP -> NAD + 5-methyl-hexanoyl-ACP  (cyrosol)
   Genes: unknown gene

97. 7-methyl-3-oxo-octanoyl-ACP:NADP+ oxidoreductase, EC 1.1.1.0
   H+ + NADPH + 7-methyl-3-oxo-octanoyl-ACP -> NADP + 7-methyl-3-hydroxy-octanoyl-ACP  (cyrosol)
   Genes: unknown gene

98. 7-methyl-3-hydroxy-octanoyl-ACP hydro-lyase, EC 4.2.1.0
   7-methyl-3-hydroxy-octanoyl-ACP -> H2O + 7-methyl-trans-oct-2-enoyl-ACP  (cyrosol)
   Genes: unknown gene

99. 7-methyl-trans-oct-2-enoyl-ACP:NAD+ oxidoreductase (A-specific), EC 1.3.1.0
   H+ + NADH + 7-methyl-trans-oct-2-enoyl-ACP -> NAD + 7-methyl-octanoyl-ACP  (cyrosol)
   Genes: unknown gene

100. 7-methyl-octanoyl-ACP:malonyl-[acyl-carrier-protein] C-acyltransferase (decarboxylating), EC 2.3.1.0
   H+ + Malonyl-acyl-carrierprotein- + 7-methyl-octanoyl-ACP -> CO2 + ACP + 9-methyl-3-oxo-decanoyl-ACP  (cyrosol)
   Genes: unknown gene

101. 9-methyl-3-oxo-decanoyl-ACP:NADP+ oxidoreductase, EC 1.1.1.0
   H+ + NADPH + 9-methyl-3-oxo-decanoyl-ACP -> NADP + 9-methyl-3-hydroxy-decanoyl-ACP  (cyrosol)
   Genes: unknown gene

102. 9-methyl-3-hydroxy-decanoyl-ACP hydro-lyase, EC 4.2.1.0
   9-methyl-3-hydroxy-decanoyl-ACP -> H2O + 9-methyl-trans-dec-2-enoyl-ACP  (cyrosol)
   Genes: unknown gene

103. 9-methyl-trans-dec-2-enoyl-ACP:NAD+ oxidoreductase (A-specific), EC 1.3.1.0
   H+ + NADH + 9-methyl-trans-dec-2-enoyl-ACP -> NAD + 9-methyl-decanoyl-ACP  (cyrosol)
   Genes: unknown gene

104. 9-methyl-decanoyl-ACP:malonyl-[acyl-carrier-protein] C-acyltransferase (decarboxylating), EC 2.3.1.0
   H+ + Malonyl-acyl-carrierprotein- + 9-methyl-decanoyl-ACP -> CO2 + ACP + 11-methyl-3-oxo-dodecanoyl-ACP  (cyrosol)
   Genes: unknown gene

105. 11-methyl-3-oxo-dodecanoyl-ACP:NADP+ oxidoreductase, EC 1.1.1.0
   H+ + NADPH + 11-methyl-3-oxo-dodecanoyl-ACP -> NADP + 11-methyl-3-hydroxy-dodecanoyl-ACP  (cyrosol)
   Genes: unknown gene

106. 11-methyl-3-hydroxy-dodecanoyl-ACP hydro-lyase, EC 4.2.1.0
   11-methyl-3-hydroxy-dodecanoyl-ACP -> H2O + 11-methyl-trans-dodec-2-enoyl-ACP  (cyrosol)
   Genes: unknown gene

107. 11-methyl-trans-dodec-2-enoyl-ACP:NAD+ oxidoreductase (A-specific), EC 1.3.1.0
   H+ + NADH + 11-methyl-trans-dodec-2-enoyl-ACP -> NAD + 11-methyl-dodecanoyl-ACP  (cyrosol)
   Genes: unknown gene

108. 11-methyl-dodecanoyl-ACP:malonyl-[acyl-carrier-protein] C-acyltransferase (decarboxylating), EC 2.3.1.0
   H+ + Malonyl-acyl-carrierprotein- + 11-methyl-dodecanoyl-ACP -> CO2 + ACP + 13-methyl-3-oxo-tetra-decanoyl-ACP  (cyrosol)
   Genes: unknown gene

109. 13-methyl-3-oxo-tetra-decanoyl-ACP:NADP+ oxidoreductase, EC 1.1.1.0
   H+ + NADPH + 13-methyl-3-oxo-tetra-decanoyl-ACP -> NADP + 13-methyl-3-hydroxy-tetra-decanoyl-ACP  (cyrosol)
   Genes: unknown gene

110. 13-methyl-3-hydroxy-tetra-decanoyl-ACP hydro-lyase, EC 4.2.1.0
   13-methyl-3-hydroxy-tetra-decanoyl-ACP -> H2O + 13-methyl-trans-tetra-dec-2-enoyl-ACP  (cyrosol)
   Genes: unknown gene

111. 13-methyl-trans-tetra-dec-2-enoyl-ACP:NAD+ oxidoreductase (A-specific), EC 1.3.1.0
   H+ + NADH + 13-methyl-trans-tetra-dec-2-enoyl-ACP -> NAD + 13-methyl-tetra-decanoyl-ACP  (cyrosol)
   Genes: unknown gene

112. 13-methyl-tetra-decanoyl-ACP:malonyl-[acyl-carrier-protein] C-acyltransferase (decarboxylating), EC 2.3.1.0
   H+ + Malonyl-acyl-carrierprotein- + 13-methyl-tetra-decanoyl-ACP -> CO2 + ACP + 15-methyl-3-oxo-hexa-decanoyl-ACP  (cyrosol)
   Genes: unknown gene

113. 15-methyl-3-oxo-hexa-decanoyl-ACP:NADP+ oxidoreductase, EC 1.1.1.0
   H+ + NADPH + 15-methyl-3-oxo-hexa-decanoyl-ACP -> NADP + 15-methyl-3-hydroxy-hexa-decanoyl-ACP  (cyrosol)
   Genes: unknown gene

114. 15-methyl-3-hydroxy-hexa-decanoyl-ACP hydro-lyase, EC 4.2.1.0
   15-methyl-3-hydroxy-hexa-decanoyl-ACP -> H2O + 15-methyl-trans-hexa-dec-2-enoyl-ACP  (cyrosol)
   Genes: unknown gene

115. 15-methyl-trans-hexa-dec-2-enoyl-ACP:NAD+ oxidoreductase (A-specific), EC 1.3.1.0
   H+ + NADH + 15-methyl-trans-hexa-dec-2-enoyl-ACP -> NAD + 15-methyl-hexa-decanoyl-ACP  (cyrosol)
   Genes: unknown gene

116. 15-methyl-hexa-decanoyl-ACP:[acyl-carrier-protein] transferase, EC 2.3.1.0
   CoA + 15-methyl-hexa-decanoyl-ACP -> ACP + fa11coa  (cyrosol)
   Genes: unknown gene

117. 3-hydroxy-myristoyl-ACP synthesis
   2 H+ + NADPH + Dodecanoyl-ACP + Malonyl-acyl-carrierprotein- -> CO2 + NADP + ACP + HMA  (cyrosol)
   Genes: unknown gene

118. CDP-diacylglycerol synthetase (n-C12:0), EC 2.7.7.41
   CTP + 1,2-didodecanoyl-sn-glycerol 3-phosphate <-> PPi + CDP-1,2-didodecanoylglycerol  (cyrosol)

119. CDP-diacylglycerol synthetase (n-C18:0), EC 2.7.7.41
   CTP + 1,2-dioctadecanoyl-sn-glycerol 3-phosphate <-> PPi + CDP-1,2-dioctadecanoylglycerol  (cyrosol)

120. CDP-Diacylglycerol pyrophostatase (n-C18:0), EC 3.6.1.26
   CMP + 1,2-dioctadecanoyl-sn-glycerol 3-phosphate -> H2O + CDP-1,2-dioctadecanoylglycerol  (cyrosol)
   Genes: unknown gene

121. Lysophospholipase L1 (2-acylglycerophosphoglycerol, n-C14:0) (periplasm), EC 3.1.1.5
   H2O + 1-Acyl-sn-glycero-3-phosphoglycerol tetradecanoyl <-> H+ + Glycerophosphoglycerol + Myristic acid  (cyrosol)

122. Lysophospholipase L1 (2-acylglycerophosphoglycerol, n-C18:0) (periplasm), EC 3.1.1.5
   H2O + 1-Acyl-sn-glycero-3-phosphoglycerol octadecanoyl <-> H+ + Glycerophosphoglycerol + ocdca  (cyrosol)

123. Lysophospholipase L2 (2-acylglycerophosphoglycerol, n-C18:0), EC 3.1.1.5
   H2O + 2-Acyl-sn-glycero-3-phosphoglycerol octadecanoyl <-> H+ + Glycerophosphoglycerol + ocdca  (cyrosol)

124. fatty-acid--CoA ligase (octadecanoate), EC 6.2.1.3
   H+ + ATP + CoA + ocdca -> PPi + AMP + strcoa  (cyrosol)

125. stearoyl-1-acylglycerol-3-phosphate O-acyltransferase, EC 2.3.1.51
   strcoa + 1-octadecanoyl-sn-glycerol 3-phosphate -> CoA + 1,2-dioctadecanoyl-sn-glycerol 3-phosphate  (cyrosol)

126. Lysophospholipase L2 (2-acylglycerophosphoethanolamine, n-C18:0), EC 3.1.1.5
   H2O + 2-Acyl-sn-glycero-3-phosphoethanolamine (n-C18:0) <-> H+ + Glycerophosphoethanolamine + ocdca  (cyrosol)

127. Lysophospholipase L1 (2-acylglycerophosphoethanolamine, n-C16:1) (periplasm), EC 3.1.1.5
   H2O + 1-Acyl-sn-glycero-3-phosphoethanolamine hexadec-9-enoyl <-> H+ + hexadecenoate + Glycerophosphoethanolamine  (cyrosol)

128. Lysophospholipase L1 (2-acylglycerophosphoethanolamine, n-C18:1) (periplasm), EC 3.1.1.5
   H2O + L-2-Lysophosphatidylethanolamine <-> H+ + octadecenoate + Glycerophosphoethanolamine  (cyrosol)

129. Lysophospholipase L2 (2-acylglycerophosphoethanolamine, n-C18:1), EC 3.1.1.5
   H2O + 2-Acyl-sn-glycero-3-phosphoethanolamine octadec-11-enoyl <-> H+ + octadecenoate + Glycerophosphoethanolamine  (cyrosol)

130. Lysophospholipase L1 (2-acylglycerophosphoethanolamine, n-C12:0) (periplasm), EC 3.1.1.5
   H2O + 1-Acyl-sn-glycero-3-phosphoethanolamine dodecanoyl <-> H+ + Glycerophosphoethanolamine + ddca  (cyrosol)

131. Lysophospholipase L1 (2-acylglycerophosphoethanolamine, n-C16:0) (periplasm), EC 3.1.1.5
   H2O + 1-Acyl-sn-glycero-3-phosphoethanolamine hexadecanoyl <-> H+ + Glycerophosphoethanolamine + Palmitate  (cyrosol)

132. Lysophospholipase L2 (2-acylglycerophosphoethanolamine, n-C16:0), EC 3.1.1.5
   H2O + 2-Acyl-sn-glycero-3-phosphoethanolamine (n-C16:0) <-> H+ + Glycerophosphoethanolamine + Palmitate  (cyrosol)

133. Lysophospholipase L2 (2-acylglycerophosphoglycerol, n-C16:0), EC 3.1.1.5
   H2O + 2-Acyl-sn-glycero-3-phosphoglycerol hexadecanoyl <-> H+ + Glycerophosphoglycerol + Palmitate  (cyrosol)

134. Lysophospholipase L1 (2-acylglycerophosphoglycerol, n-C16:0) (periplasm), EC 3.1.1.5
   H2O + 1-Acyl-sn-glycero-3-phosphoglycerol hexadecanoyl <-> H+ + Glycerophosphoglycerol + Palmitate  (cyrosol)

135. Lysophospholipase L1 (2-acylglycerophosphoglycerol, n-C12:0) (periplasm), EC 3.1.1.5
   H2O + 1-Acyl-sn-glycero-3-phosphoglycerol dodecanoyl <-> H+ + Glycerophosphoglycerol + ddca  (cyrosol)

136. Lysophospholipase L2 (2-acylglycerophosphoethanolamine, n-C12:0), EC 3.1.1.5
   H2O + 2-Acyl-sn-glycero-3-phosphoethanolamine dodecanoyl <-> H+ + Glycerophosphoethanolamine + ddca  (cyrosol)

137. Lysophospholipase L2 (2-acylglycerophosphoethanolamine, n-C16:1), EC 3.1.1.5
   H2O + 2-Acyl-sn-glycero-3-phosphoethanolamine hexadec-9-enoyl <-> H+ + hexadecenoate + Glycerophosphoethanolamine  (cyrosol)

138. Lysophospholipase L1 (2-acylglycerophosphoethanolamine, n-C14:1) (periplasm), EC 3.1.1.5
   H2O + 1-Acyl-sn-glycero-3-phosphoethanolamine tetradec-7-enoyl <-> H+ + Glycerophosphoethanolamine + tetradecenoate  (cyrosol)

139. Lysophospholipase L1 (2-acylglycerophosphoethanolamine, n-C14:0) (periplasm), EC 3.1.1.5
   H2O + 1-Acyl-sn-glycero-3-phosphoethanolamine tetradecanoyl <-> H+ + Glycerophosphoethanolamine + Myristic acid  (cyrosol)

140. Lysophospholipase L2 (2-acylglycerophosphoethanolamine, n-C14:0), EC 3.1.1.5
   H2O + 2-Acyl-sn-glycero-3-phosphoethanolamine tetradecanoyl <-> H+ + Glycerophosphoethanolamine + Myristic acid  (cyrosol)

141. Lysophospholipase L2 (2-acylglycerophosphoglycerol, n-C14:0), EC 3.1.1.5
   H2O + 2-Acyl-sn-glycero-3-phosphoglycerol tetradecanoyl <-> H+ + Glycerophosphoglycerol + Myristic acid  (cyrosol)

142. Lysophospholipase L2 (2-acylglycerophosphoglycerol, n-C12:0), EC 3.1.1.5
   H2O + 2-Acyl-sn-glycero-3-phosphoglycerol dodecanoyl <-> H+ + Glycerophosphoglycerol + ddca  (cyrosol)

143. Lysophospholipase L2 (2-acylglycerophosphoglycerol, n-C16:1), EC 3.1.1.5
   H2O + 2-Acyl-sn-glycero-3-phosphoglycerol hexadec-9-enoyl <-> H+ + Glycerophosphoglycerol + hexadecenoate  (cyrosol)

144. fatty-acid--CoA ligase (hexadecenoate), peroxisomal, EC 6.2.1.3
   H+ + ATP + CoA + hexadecenoate -> PPi + AMP + Hexadecenoyl-CoA  (cyrosol)

145. fatty-acid--CoA ligase (octadecenoate), EC 6.2.1.3
   H+ + ATP + CoA + octadecenoate -> PPi + AMP + Octadecenoyl-CoA  (cyrosol)

146. Phospholipase A1 (phosphatidylethanolamine, n-C18:0) (periplasm), EC 3.1.1.32
   H+ + ocdca + 2-Acyl-sn-glycero-3-phosphoethanolamine (n-C18:0) -> H2O + phosphatidylethanolamine dioctadecanoyl  (cyrosol)
   Genes: unknown gene

147. Phospholipase A1 (phosphatidylglycerol, n-C18:0) (periplasm), EC 3.1.1.32
   H+ + ocdca + 2-Acyl-sn-glycero-3-phosphoglycerol octadecanoyl -> H2O + Phosphatidylglycerol dioctadecanoyl  (cyrosol)
   Genes: unknown gene

148. stearoyl-cardiolipin synthase
   2 Phosphatidylglycerol dioctadecanoyl -> Glycerol + Stearoylcardiolipin (B. subtilis)  (cyrosol)
   Genes: unknown gene

149. Dipeptide transport via ABC system (met-ala), EC 3.A.1.5.-
   ATP [cyrosol] + H2O [cyrosol] + met-L-ala-L [extracellular] -> H+ [cyrosol] + ADP [cyrosol] + met-L-ala-L [cyrosol] + Phosphate [cyrosol]

150. aminopeptidase
   H+ + H2O + met-L-ala-L <-> L-Methionine + L-Alanine  (cyrosol)

151. aminopeptidase
   H2O + ala-L-Thr-L <-> L-Threonine + L-Alanine  (cyrosol)

152. aminopeptidase
   H2O + ala-L-glu-L <-> L-Alanine + L-Glutamate  (cyrosol)

153. aminopeptidase
   H2O + gly-glu-L <-> Glycine + L-Glutamate  (cyrosol)

154. 4-Hydroxy-L-glutamate:2-oxoglutarate aminotransferase, EC 2.6.1.1
   2-Oxoglutarate + 4-Hydroxy-L-glutamate <-> L-Glutamate + 4-Hydroxy-2-oxoglutarate  (cyrosol)

155. 10-Formyltetrahydrofolate:L-glutamate ligase (ADP-forming), EC 6.3.2.12
   ATP + L-Glutamate + 10-Formyltetrahydrofolate -> H+ + ADP + Phosphate + 10-Formyl-THF-L-glutamate  (cyrosol)

156. aminopeptidase, EC 3.4.13.18
   H2O + gly-asp-L <-> Glycine + L-Aspartate  (cyrosol)

157. Gly-Cys aminopeptidase, EC 3.4.11.2
   H2O + Gly-Cys <-> Glycine + L-Cysteine  (cyrosol)

158. aminopeptidase
   H2O + gly-asn-L <-> Glycine + L-Asparagine  (cyrosol)

159. Gly-Leu aminopeptidase, EC 3.4.11.2
   H2O + Gly-Leu <-> Glycine + L-Leucine  (cyrosol)

160. aminopeptidase, EC 3.4.13.18
   H2O + L-alanylglycine <-> Glycine + L-Alanine  (cyrosol)

161. aminopeptidase, EC 3.4.13.18
   H2O + Gly-Gln <-> Glycine + L-Glutamine  (cyrosol)

162. Gly-Phe aminopeptidase, EC 3.4.11.2
   H2O + Gly-Phe <-> Glycine + L-Phenylalanine  (cyrosol)

163. Gly-Try aminopeptidase, EC 3.4.11.2
   H2O + Gly-Tyr <-> Glycine + L-Tyrosine  (cyrosol)

164. aminopeptidase, EC 3.4.13.18
   H2O + Gly-Met <-> Glycine + L-Methionine  (cyrosol)

165. TYRt6, EC 2.A.3.1.-
   H+ [extracellular] + L-Tyrosine [extracellular] <-> H+ [cyrosol] + L-Tyrosine [cyrosol]

166. thiazole phosphate synthesis
   ATP + 1-deoxy-D-xylulose5-phosphate + L-Cysteine + L-Tyrosine -> PPi + CO2 + H2O + L-Alanine + AMP + 4-Methyl-5--2-phosphoethyl-thiazole + 4-Hydroxy-benzylalcohol  (cyrosol)
   Genes: unknown gene

167. aminopeptidase, EC 3.4.13.18
   H2O + ala-L-asp-L <-> L-Alanine + L-Aspartate  (cyrosol)

168. aminopeptidase, EC 3.4.13.18
   H2O + Ala-His <-> L-Alanine + L-Histidine  (cyrosol)

169. aminopeptidase, EC 3.4.13.18
   H2O + Ala-Gln <-> L-Alanine + L-Glutamine  (cyrosol)

170. rxn05144
   Glyceraldehyde3-phosphate + L-Glutamine + D-Ribulose5-phosphate -> 2 H+ + 3 H2O + Phosphate + Pyridoxal phosphate + L-Glutamate  (cyrosol)

171. 4-hydroxy-benzyl-alcohol dehydrogenase
   NAD + 4-Hydroxy-benzylalcohol -> H+ + NADH + p-Hydroxybenzaldehyde  (cyrosol)
   Genes: unknown gene

172. PHEt6, EC 2.A.3.1.-
   H+ [extracellular] + L-Phenylalanine [extracellular] <-> H+ [cyrosol] + L-Phenylalanine [cyrosol]

173. Branched chain amino acid:H+ symporter (Leucine)
   H+ [extracellular] + L-Leucine [extracellular] <-> H+ [cyrosol] + L-Leucine [cyrosol]

174. L-Valine-ABC transport, EC 3.6.3.22
   ATP [cyrosol] + H2O [cyrosol] + L-Valine [extracellular] -> H+ [cyrosol] + ADP [cyrosol] + Phosphate [cyrosol] + L-Valine [cyrosol]

175. L-valine transport in via proton symport
   L-Valine [extracellular] + H+ [extracellular] <-> H+ [cyrosol] + L-Valine [cyrosol]

176. Dipeptide transport via ABC system (ala-leu), EC 3.6.3.23
   ATP [cyrosol] + H2O [cyrosol] + Ala-Leu [extracellular] -> H+ [cyrosol] + ADP [cyrosol] + Phosphate [cyrosol] + Ala-Leu [cyrosol]